KBase model GCF_000355765.4: Transport
Organism: Nitrosospira lacus
44 reactions and 24 genes.
The model file names no subsystems; reactions are grouped by the subsystem or pathway that their identifiers have in BiGG, VMH, KEGG or MetaCyc, so a group may be only a fragment of its pathway.

1. Lead (Pb+2) ABC transporter (rxn10344_c0)
   H2O [cytosol] + ATP [cytosol] + Pb [cytosol] → ADP [cytosol] + Phosphate [cytosol] + H+ [cytosol] + Pb [extracellular space]
   Genes: EBAPG3_RS04495 and EBAPG3_RS11235 and EBAPG3_RS10275 and EBAPG3_RS06775

2. oligopeptide-transporting ATPase (rxn05542_c0), EC 3.6.3.23, 3.A.1.5.-
   H2O [cytosol] + ATP [cytosol] + L-alanylglycine [extracellular space] → ADP [cytosol] + Phosphate [cytosol] + H+ [cytosol] + L-alanylglycine [cytosol]
   Genes: EBAPG3_RS00040

3. Dipeptide transport via ABC system (ala-thr) (rxn05545_c0), EC 3.A.1.5.-
   H2O [cytosol] + ATP [cytosol] + ala-L-Thr-L [extracellular space] → ADP [cytosol] + Phosphate [cytosol] + H+ [cytosol] + ala-L-Thr-L [cytosol]
   Genes: EBAPG3_RS00040

4. Dipeptide transport via ABC system (ala-glu) (rxn05541_c0), EC 3.A.1.5.-
   H2O [cytosol] + ATP [cytosol] + ala-L-glu-L [extracellular space] → ADP [cytosol] + Phosphate [cytosol] + H+ [cytosol] + ala-L-glu-L [cytosol]
   Genes: EBAPG3_RS00040

5. salicin transport via PEP:Pyr PTS (rxn05647_c0)
   Phosphoenolpyruvate [cytosol] + Salicin [extracellular space] ⇌ Pyruvate [cytosol] + Salicin-6P [cytosol]
   Genes: EBAPG3_RS01640

6. oligopeptide-transporting ATPase (rxn05539_c0), EC 3.6.3.23, 3.A.1.5.-
   H2O [cytosol] + ATP [cytosol] + Cys-Gly [extracellular space] → ADP [cytosol] + Phosphate [cytosol] + H+ [cytosol] + Cys-Gly [cytosol]
   Genes: EBAPG3_RS00040

7. Ammonia transport via diffusion (rxn05466_c0)
   NH3 [extracellular space] ⇌ NH3 [cytosol]
   Genes: EBAPG3_RS03940

8. oligopeptide-transporting ATPase (rxn05535_c0), EC 3.6.3.23, 3.A.1.5.-
   H2O [cytosol] + ATP [cytosol] + Gly-Met [extracellular space] → ADP [cytosol] + Phosphate [cytosol] + H+ [cytosol] + Gly-Met [cytosol]
   Genes: EBAPG3_RS00040

9. cytochrome oxidase bo3 (ubiquinol-8: 2.5 protons) (rxn10113_c0)
   0.5 O2 [cytosol] + 2.5 H+ [cytosol] + Ubiquinol-8 [cytosol] → H2O [cytosol] + 2.5 H+ [extracellular space] + Ubiquinone-8 [cytosol]
   Genes: EBAPG3_RS06405 or (EBAPG3_RS12895 and EBAPG3_RS12890)

10. Hexadecanoate transport via proton symport (rxn10162_c0)
   H+ [extracellular space] + Palmitate [extracellular space] ⇌ H+ [cytosol] + Palmitate [cytosol]
   Genes: EBAPG3_RS01730

11. oligopeptide-transporting ATPase (rxn05533_c0), EC 3.6.3.23, 3.A.1.5.-
   H2O [cytosol] + ATP [cytosol] + ala-L-asp-L [extracellular space] → ADP [cytosol] + Phosphate [cytosol] + H+ [cytosol] + ala-L-asp-L [cytosol]
   Genes: EBAPG3_RS00040

12. Gly-Phe ABC transporters (rxn12850_c0), EC 3.A.1.5.-
   H2O [cytosol] + ATP [cytosol] + Gly-Phe [extracellular space] → ADP [cytosol] + Phosphate [cytosol] + H+ [cytosol] + Gly-Phe [cytosol]
   Genes: EBAPG3_RS00040

13. Gly-Cys ABC transporters (rxn12848_c0), EC 3.A.1.5.-
   H2O [cytosol] + ATP [cytosol] + Gly-Cys [extracellular space] → ADP [cytosol] + Phosphate [cytosol] + H+ [cytosol] + Gly-Cys [cytosol]
   Genes: EBAPG3_RS00040

14. oligopeptide-transporting ATPase (rxn05547_c0), EC 3.6.3.23, 3.A.1.5.-
   H2O [cytosol] + ATP [cytosol] + Gly-Gln [extracellular space] → ADP [cytosol] + Phosphate [cytosol] + H+ [cytosol] + Gly-Gln [cytosol]
   Genes: EBAPG3_RS00040

15. iron (III) dicitrate transport via ABC system (rxn05557_c0)
   H2O [cytosol] + ATP [cytosol] + 2 Citrate [extracellular space] + fe3 [extracellular space] → ADP [cytosol] + Phosphate [cytosol] + H+ [cytosol] + 2 Citrate [cytosol] + fe3 [cytosol]
   Genes: EBAPG3_RS03350

16. ATP phosphohydrolase (vitamin B12-importing) (rxn05515_c0), EC 3.6.3.33
   H2O [cytosol] + ATP [cytosol] + Vitamin B12r [extracellular space] → ADP [cytosol] + Phosphate [cytosol] + H+ [cytosol] + Vitamin B12r [cytosol]
   Genes: EBAPG3_RS02335

17. ZN2t4 (rxn05315_c0)
   Zn2+ [cytosol] + H+ [extracellular space] + K+ [extracellular space] ⇌ Zn2+ [extracellular space] + H+ [cytosol] + K+ [cytosol]
   Genes: EBAPG3_RS08140

18. Gly-Try ABC transporters (rxn12851_c0), EC 3.A.1.5.-
   H2O [cytosol] + ATP [cytosol] + Gly-Tyr [extracellular space] → ADP [cytosol] + Phosphate [cytosol] + H+ [cytosol] + Gly-Tyr [cytosol]
   Genes: EBAPG3_RS00040

19. Proton sodium antiport (rxn05209_c0)
   H+ [cytosol] + Na+ [extracellular space] ⇌ H+ [extracellular space] + Na+ [cytosol]
   Genes: EBAPG3_RS09135

20. Tetradecanoate transport via proton symport (rxn10163_c0)
   H+ [extracellular space] + Myristic acid [extracellular space] ⇌ H+ [cytosol] + Myristic acid [cytosol]
   Genes: EBAPG3_RS01730

21. cobalt transport in/out via permease (no H+) (rxn10474_c0)
   Co2+ [cytosol] ⇌ Co2+ [extracellular space]
   Genes: EBAPG3_RS04190

22. oligopeptide-transporting ATPase (rxn05544_c0), EC 3.6.3.23, 3.A.1.5.-
   H2O [cytosol] + ATP [cytosol] + Ala-Leu [extracellular space] → ADP [cytosol] + Phosphate [cytosol] + H+ [cytosol] + Ala-Leu [cytosol]
   Genes: EBAPG3_RS00040

23. cadminum transport out via antiport (rxn05517_c0)
   H+ [extracellular space] + K+ [extracellular space] + Cd2+ [cytosol] ⇌ H+ [cytosol] + K+ [cytosol] + Cd2+ [extracellular space]
   Genes: EBAPG3_RS08140

24. oligopeptide-transporting ATPase (rxn05537_c0), EC 3.6.3.23
   H2O [cytosol] + ATP [cytosol] + gly-asp-L [extracellular space] → ADP [cytosol] + Phosphate [cytosol] + H+ [cytosol] + gly-asp-L [cytosol]
   Genes: EBAPG3_RS00040

25. Fe(III)dicitrate-ABC transport (rxn05189_c0), EC 3.6.3.34, 7.2.2.r
   H2O [cytosol] + ATP [cytosol] + Fe(III)dicitrate [extracellular space] → ADP [cytosol] + Phosphate [cytosol] + H+ [cytosol] + Fe(III)dicitrate [cytosol]
   Genes: EBAPG3_RS03350

26. Dipeptide transport via ABC system (gly-pro-L) (rxn05538_c0), EC 3.A.1.5.-
   H2O [cytosol] + ATP [cytosol] + gly-pro-L [extracellular space] → ADP [cytosol] + Phosphate [cytosol] + H+ [cytosol] + gly-pro-L [cytosol]
   Genes: EBAPG3_RS00040

27. cytochrome-c oxidase (H+/e- = 2) (rxn10043_c0), EC 1.9.3.1
   0.5 O2 [cytosol] + 6 H+ [cytosol] + 2 Cytochrome c2+ [cytosol] ⇌ H2O [cytosol] + 4 H+ [extracellular space] + 2 Cytochrome c3+ [cytosol]
   Genes: EBAPG3_RS11755 and EBAPG3_RS01825 and EBAPG3_RS01810 and EBAPG3_RS01830 and EBAPG3_RS11745 and EBAPG3_RS11750

28. Gly-Leu ABC transporters (rxn12849_c0), EC 3.A.1.5.-
   H2O [cytosol] + ATP [cytosol] + Gly-Leu [extracellular space] → ADP [cytosol] + Phosphate [cytosol] + H+ [cytosol] + Gly-Leu [cytosol]
   Genes: EBAPG3_RS00040

29. ABC-type manganese permease complex (rxn05149_c0), EC 3.6.3.35, 3.A.1.15.-, 7.2.2.c
   H2O [cytosol] + ATP [cytosol] + Mn2+ [extracellular space] → ADP [cytosol] + Phosphate [cytosol] + Mn2+ [cytosol] + H+ [cytosol]
   Genes: EBAPG3_RS07845 and EBAPG3_RS07850

30. O2 transport via diffusion (rxn05468_c0)
   O2 [extracellular space] ⇌ O2 [cytosol]

31. Vitamin ABC transport (rxn05187_c0)
   H2O [cytosol] + ATP [cytosol] + Vitamin B12 [extracellular space] → ADP [cytosol] + Phosphate [cytosol] + H+ [cytosol] + Vitamin B12 [cytosol]
   Genes: EBAPG3_RS02335

32. Dipeptide transport via ABC system (gly-glu) (rxn05534_c0)
   H2O [cytosol] + ATP [cytosol] + gly-glu-L [extracellular space] → ADP [cytosol] + Phosphate [cytosol] + H+ [cytosol] + gly-glu-L [cytosol]
   Genes: EBAPG3_RS00040

33. oligopeptide-transporting ATPase (rxn05540_c0), EC 3.6.3.23, 3.A.1.5.-
   H2O [cytosol] + ATP [cytosol] + Ala-Gln [extracellular space] → ADP [cytosol] + Phosphate [cytosol] + H+ [cytosol] + Ala-Gln [cytosol]
   Genes: EBAPG3_RS00040

34. Dipeptide transport via ABC system (met-ala) (rxn05536_c0), EC 3.A.1.5.-
   H2O [cytosol] + ATP [cytosol] + met-L-ala-L [extracellular space] → ADP [cytosol] + Phosphate [cytosol] + H+ [cytosol] + met-L-ala-L [cytosol]
   Genes: EBAPG3_RS00040

35. Dipeptide transport via ABC system (gly-asn) (rxn05546_c0), EC 3.A.1.5.-
   H2O [cytosol] + ATP [cytosol] + gly-asn-L [extracellular space] → ADP [cytosol] + Phosphate [cytosol] + H+ [cytosol] + gly-asn-L [cytosol]
   Genes: EBAPG3_RS00040

36. Octadecanoate transport via proton symport (rxn10161_c0)
   H+ [extracellular space] + ocdca [extracellular space] ⇌ H+ [cytosol] + ocdca [cytosol]
   Genes: EBAPG3_RS01730

37. oligopeptide-transporting ATPase (rxn05543_c0), EC 3.6.3.23, 3.A.1.5.-
   H2O [cytosol] + ATP [cytosol] + Ala-His [extracellular space] → ADP [cytosol] + Phosphate [cytosol] + H+ [cytosol] + Ala-His [cytosol]
   Genes: EBAPG3_RS00040

38. CO2 transporter via diffusion (rxn05467_c0)
   CO2 [extracellular space] ⇌ CO2 [cytosol]

39. chlorideion transport out via diffusion (rxn10473_c0)
   Cl- [extracellular space] → Cl- [cytosol]

40. transport of 4-hydroxybenzyl alcohol [extraorganism-cytosol](passive) (rxn12376_c0)
   4-Hydroxy-benzylalcohol [cytosol] → 4-Hydroxy-benzylalcohol [extracellular space]

41. Copper transport via ABC system (rxn10481_c0)
   H2O [cytosol] + ATP [cytosol] + Cu2+ [extracellular space] → ADP [cytosol] + Phosphate [cytosol] + Cu2+ [cytosol] + H+ [cytosol]
   Genes: EBAPG3_RS11235 and EBAPG3_RS04495 and EBAPG3_RS10275 and EBAPG3_RS06775

42. Copper-transporting ATPase (rxn05528_c0), EC 3.6.3.-, 3.6.3.4, 3.A.3.-.-
   H2O [cytosol] + ATP [cytosol] + Cu2+ [cytosol] → ADP [cytosol] + Phosphate [cytosol] + Cu2+ [extracellular space] + H+ [cytosol]
   Genes: EBAPG3_RS11235 and EBAPG3_RS04495 and EBAPG3_RS10275 and EBAPG3_RS06775

43. Mg2+-importing ATPase (rxn10571_c0), EC 3.6.3.2, 7.2.2.m
   H2O [cytosol] + ATP [cytosol] + Mg [extracellular space] → ADP [cytosol] + Phosphate [cytosol] + H+ [cytosol] + Mg [cytosol]

44. magnesium transport in/out via permease (no H+) (rxn05616_c0), EC 1.A.35.-.-
   Mg [cytosol] ⇌ Mg [extracellular space]
   Genes: EBAPG3_RS04190